guanine and guanosine salvage II in an organism or community that the file does not name
Subsystem of 370_genome (pavan-kumar-s/community_modelling), a genome-scale metabolic model of an organism or community that the file does not name. It holds 15 reactions and 3 genes.

1. Adenosine ribohydrolase, EC 3.2.2.1
   H2O + Adenosine -> Adenine + D-Ribose  (cytosol)
   Genes: NODE_2_227968_227063

2. Xanthosine ribohydrolase, EC 3.2.2.1
   H2O + Xanthosine <-> D-Ribose + XAN  (cytosol)
   Genes: NODE_2_227968_227063

3. N-D-ribosylpurine ribohydrolase, EC 3.2.2.1
   H2O + Nebularine <-> D-Ribose + Purine  (cytosol)
   Genes: NODE_2_227968_227063

4. N-D-ribosylpurine ribohydrolase, EC 3.2.2.1
   H2O + Nebularine <-> Purine + beta-D-Ribofuranose  (cytosol)
   Genes: NODE_2_227968_227063

5. Adenosine ribohydrolase, EC 3.2.2.1
   H2O + Adenosine <-> Adenine + beta-D-Ribofuranose  (cytosol)
   Genes: NODE_2_227968_227063

6. AMP:diphosphate phospho-D-ribosyltransferase, EC 2.4.2.7
   PRPP + Adenine -> H+ + AMP + PPi  (cytosol)
   Genes: NODE_1_835570_834992

7. Guanosine ribohydrolase, EC 3.2.2.1
   H2O + Guanosine <-> Guanine + beta-D-Ribofuranose  (cytosol)
   Genes: NODE_2_227968_227063

8. GMP:diphosphate 5-phospho-alpha-D-ribosyltransferase, EC 2.4.2.22
   PRPP + Guanine -> H+ + PPi + GMP  (cytosol)
   Genes: NODE_1_507183_506605 or NODE_1_835570_834992

9. Inosine ribohydrolase, EC 3.2.2.1
   H2O + Inosine <-> HYXN + beta-D-Ribofuranose  (cytosol)
   Genes: NODE_2_227968_227063

10. Xanthosine ribohydrolase, EC 3.2.2.1
   H2O + Xanthosine <-> XAN + beta-D-Ribofuranose  (cytosol)
   Genes: NODE_2_227968_227063

11. XMP:pyrophosphate phosphoribosyltransferase, EC 2.4.2.22
   PRPP + XAN -> H+ + PPi + XMP  (cytosol)
   Genes: NODE_1_507183_506605

12. N-Ribosylnicotinamide ribohydrolase, EC 3.2.2.1
   H2O + N-Ribosylnicotinamide -> H+ + D-Ribose + Nicotinamide  (cytosol)
   Genes: NODE_2_227968_227063

13. Guanosine ribohydrolase, EC 3.2.2.1
   H2O + Guanosine -> D-Ribose + Guanine  (cytosol)
   Genes: NODE_2_227968_227063

14. Inosine ribohydrolase, EC 3.2.2.1
   H2O + Inosine -> D-Ribose + HYXN  (cytosol)
   Genes: NODE_2_227968_227063

15. N-ribosylnicotinamide ribohydrolase, EC 3.2.2.1
   H2O + N-Ribosylnicotinamide -> H+ + Nicotinamide + beta-D-Ribofuranose  (cytosol)
   Genes: NODE_2_227968_227063

Genes: NODE_1_835570_834992, NODE_1_507183_506605, NODE_2_227968_227063